Porphyrin metabolism in an organism or community that the file does not name
Subsystem of Model Exported from COBRA Toolbox (emilpaulitz/PCM), a genome-scale metabolic model of an organism or community that the file does not name. It holds 7 reactions and 5 genes.

- 3 O2, oxygen + Heme + 5 H+, proton + 3 [Reduced NADPH---hemoprotein reductase] + 28.605 prot_Q9LQC0 → 3 H2O, water + CO + Biliverdin + 3 [Oxidized NADPH---hemoprotein reductase] + Fe2+ in the chloroplast. protoheme,NADPH---hemoprotein reductase:oxygen oxidoreductase (alpha-methene-oxidizing, hydroxylating) (EC 1.14.14.18), encoded by At1g58300. Imported from aragem model, gpr from Uniprot
- 4 H+, proton + 2 Reduced ferredoxin + Biliverdin + 0.639659 prot_Q9SR43 → 2 Oxidized ferredoxin + (3Z)-Phytochromobilin in the chloroplast. (3Z)-phytochromobilin:ferredoxin oxidoreductase (EC 1.3.7.4), encoded by At3g09150. Evidence and GPR from Uniprot or BRENDA
- 3 O2, oxygen + Heme + 5 H+, proton + 3 [Reduced NADPH---hemoprotein reductase] + 28.1545 prot_Q9C9L4 → 3 H2O, water + CO + Biliverdin + 3 [Oxidized NADPH---hemoprotein reductase] + Fe2+ in the chloroplast. protoheme,NADPH---hemoprotein reductase:oxygen oxidoreductase (alpha-methene-oxidizing, hydroxylating) (EC 1.14.14.18), encoded by At1g69720. Imported from aragem model, gpr from Uniprot
- 3 O2, oxygen + Heme + 5 H+, proton + 3 [Reduced NADPH---hemoprotein reductase] + 28.3776 prot_O48782 → 3 H2O, water + CO + Biliverdin + 3 [Oxidized NADPH---hemoprotein reductase] + Fe2+ in the chloroplast. protoheme,NADPH---hemoprotein reductase:oxygen oxidoreductase (alpha-methene-oxidizing, hydroxylating) (EC 1.14.14.18), encoded by At2g26670. Imported from aragem model, gpr from Uniprot
- Coproporphyrinogen_III + 2 S-Adenosylmethionine + 0.447453 prot_standard → 2 L-Methionine + Protoporphyrinogen_IX + 2 5'-Deoxyadenosine + 2 CO2, carbon dioxide in the chloroplast. coproporphyrinogen-III:S-adenosyl-L-methionine oxidoreductase(decarboxylating) (EC 1.3.98.3), no gene assigned. Evidence and GPR from Uniprot or BRENDA
- O2, oxygen + 2 H+, proton + 2 Reduced ferredoxin + Pheophorbide a + 1.58349 prot_Q9FYC2 → 2 Oxidized ferredoxin + Red chlorophyll catabolite in the chloroplast. pheophorbide-a,ferredoxin:oxygen oxidoreductase (biladiene-forming) (EC 1.14.15.17), encoded by At3g44880. Imported from aragem model, gpr from Uniprot
- 3 O2, oxygen + Heme + 8 H+, proton + 6 Reduced ferredoxin + 0.447453 prot_standard → 3 H2O, water + 6 Oxidized ferredoxin + CO + Biliverdin + Fe2+ in the chloroplast. protoheme,reduced ferredoxin:oxygen oxidoreductase (alpha-methene-oxidizing, hydroxylating) (EC 1.14.15.20), no gene assigned. Imported from aragem model, gpr from Uniprot

Genes: At1g58300, At1g69720, At2g26670, At3g09150, At3g44880